One subsystem of Bifidobacterium_asteroides_PRL2011GF (mSoraya/microbial_interactions), a genome-scale metabolic model of Bifidobacterium asteroides PRL2011: 4 reactions.
The model file names no subsystems; reactions are grouped by the subsystem or pathway that their identifiers have in BiGG, VMH, KEGG or MetaCyc, so a group may be only a fragment of its pathway.

reaction | equation | compartment | EC | gene rule | PMID
Galactosyltransferase LPS O antigen biosynthesis | Undecaprenyl phosphate + UDPgalactose => UMP + Undecaprenyl-diphosphate-galactose | cytosol | - | - | -
Rhamnosyl transferase LPS O antigen biosynthesis | DTDP-L-rhamnose + Undecaprenyl-diphosphate-galactose => DTDP + H+ + Undecaprenyl-diphosphate-galactose-rhamnose | cytosol | - | - | -
Mannosyl transferase LPS O antigen biosynthesis | GDP-D-mannose + Undecaprenyl-diphosphate-galactose-rhamnose => GDP + H+ + Undecaprenyl-diphosphate-galactose-rhamnose-mannose | cytosol | - | - | -
Abequosyl transferase LPS O antigen biosynthesis | Undecaprenyl-diphosphate-galactose-rhamnose-mannose + CDP-abequose => CDP + H+ + Undecaprenyl diphosphate galactose-rhamnose-mannose-abequose | cytosol | - | - | -

Subsystem: Lipopolysaccharide Biosynthesis / Recycling